One subsystem of CA (cumbof/muODE), a genome-scale metabolic model of an organism or community that the file does not name: 62 reactions and 12 genes.

1. ATP:D-glucose 6-phosphotransferase, EC 2.7.1.1, 2.7.1.2
   D-Glucose + ATP → H+ + ADP + D-glucose-6-phosphate  (cytosol)
   KEGG R00299; MetaNetX MNXR100612

2. D-glucose-6-phosphate aldose-ketose-isomerase, EC 5.3.1.9
   D-glucose-6-phosphate ⇌ D-fructose-6-phosphate  (cytosol)
   Genes: AAVN02000001_1_396
   KEGG R00771; MetaNetX MNXR106678

3. sedoheptulose-7-phosphate:D-glyceraldehyde-3-phosphate glyceronetransferase, EC 2.2.1.2
   Glyceraldehyde3-phosphate + Sedoheptulose7-phosphate ⇌ D-fructose-6-phosphate + D-Erythrose4-phosphate  (cytosol)
   Genes: AAVN02000007_1_19
   KEGG R08575; MetaNetX MNXR112107

4. beta-D-Glucose 6-phosphate ketol-isomerase, EC 5.3.1.9
   beta-D-Glucose 6-phosphate ⇌ D-fructose-6-phosphate  (cytosol)
   Genes: AAVN02000001_1_396

5. alpha-D-Glucose 6-phosphate ketol-isomerase, EC 5.3.1.9
   D-glucose-6-phosphate ⇌ beta-D-Glucose 6-phosphate  (cytosol)
   Genes: AAVN02000001_1_396

6. ATP:acetate phosphotransferase, EC 2.7.2.1
   ATP + Acetate ⇌ ADP + Acetylphosphate  (cytosol)
   Genes: AAVN02000001_1_336 or AAVN02000001_1_337
   KEGG R00315; MetaNetX MNXR95269

7. 2-phospho-D-glycerate hydro-lyase (phosphoenolpyruvate-forming), EC 4.2.1.11
   2-Phospho-D-glycerate ⇌ H2O + Phosphoenolpyruvate  (cytosol)
   Genes: AAVN02000009_1_48
   KEGG R00658; MetaNetX MNXR97932

8. ATP:pyruvate 2-O-phosphotransferase, EC 2.7.1.40
   H+ + ADP + Phosphoenolpyruvate → ATP + Pyruvate  (cytosol)
   Genes: AAVN02000004_1_28
   KEGG R00200; MetaNetX MNXR103371

9. (S)-Lactate:NAD+ oxidoreductase, EC 1.1.1.27
   NAD + L-Lactate ⇌ H+ + Pyruvate + NADH  (cytosol)
   Genes: AAVN02000001_1_368 or AAVN02000004_1_48
   KEGG R00703; MetaNetX MNXR101040

10. GTP:pyruvate 2-O-phosphotransferase, EC 2.7.1.40
   H+ + Phosphoenolpyruvate + GDP → Pyruvate + GTP  (cytosol)
   Genes: AAVN02000004_1_28
   KEGG R00430; MetaNetX MNXR100460

11. CTP:pyruvate 2-O-phosphotransferase, EC 2.7.1.40
   H+ + Phosphoenolpyruvate + CDP → Pyruvate + CTP  (cytosol)
   Genes: AAVN02000004_1_28
   KEGG R00572; MetaNetX MNXR103373

12. UTP:pyruvate 2-O-phosphotransferase, EC 2.7.1.40
   H+ + UDP + Phosphoenolpyruvate → Pyruvate + UTP  (cytosol)
   Genes: AAVN02000004_1_28
   KEGG R00659; MetaNetX MNXR103372

13. ITP:pyruvate 2-O-phosphotransferase, EC 2.7.1.40
   H+ + Phosphoenolpyruvate + IDP → Pyruvate + ITP  (cytosol)
   Genes: AAVN02000004_1_28
   KEGG R00724; MetaNetX MNXR103374

14. ITP:D-glucose 6-phosphotransferase, EC 2.7.1.1, 2.7.1.2
   D-Glucose + ITP → H+ + D-glucose-6-phosphate + IDP  (cytosol)
   KEGG R00725; MetaNetX MNXR105324

15. ITP:D-fructose 6-phosphotransferase, EC 2.7.1.1, 2.7.1.2
   ITP + D-Fructose → H+ + IDP + D-fructose-6-phosphate  (cytosol)
   KEGG R00876; MetaNetX MNXR106729

16. ITP:D-mannose 6-phosphotransferase, EC 2.7.1.1, 2.7.1.2
   ITP + D-Mannose → H+ + IDP + D-mannose-6-phosphate  (cytosol)
   KEGG R01327; MetaNetX MNXR105328

17. ITP:D-glucosamine 6-phosphotransferase, EC 2.7.1.1, 2.7.1.2
   ITP + GLUM → H+ + IDP + D-Glucosamine phosphate  (cytosol)
   KEGG R01964; MetaNetX MNXR105330

18. ITP:D-hexose 6-phosphotransferase, EC 2.7.1.1, 2.7.1.2
   ITP + D-Hexose → IDP + D-Hexose 6-phosphate  (cytosol)
   KEGG R02849; MetaNetX MNXR107774

19. ITP:D-hexose 6-phosphotransferase, EC 2.7.1.1, 2.7.1.2
   ITP + Sorbitol → H+ + IDP + Sorbitol 6-phosphate  (cytosol)
   KEGG R02867; MetaNetX MNXR107788

20. ITP:D-glucose 6-phosphotransferase, EC 2.7.1.1, 2.7.1.2
   ITP + ALPHA-D-GLUCOSE → H+ + IDP + 6-O-phosphonato-alpha-D-glucopyranose  (cytosol)

21. alpha-D-Glucose 6-phosphate ketol-isomerase, EC 5.3.1.9
   6-O-phosphonato-alpha-D-glucopyranose ⇌ 6-O-phosphonato-beta-D-fructofuranose  (cytosol)
   Genes: AAVN02000001_1_396

22. ITP:D-glucose 6-phosphotransferase, EC 2.7.1.1, 2.7.1.2
   beta-D-Glucose + ITP → H+ + IDP + beta-D-Glucose 6-phosphate  (cytosol)

23. ITP:D-fructose 6-phosphotransferase, EC 2.7.1.1, 2.7.1.2
   ITP + D-Fructose → H+ + IDP + 6-O-phosphonato-beta-D-fructofuranose  (cytosol)

24. ITP:D-mannose 6-phosphotransferase, EC 2.7.1.1, 2.7.1.2
   ITP + ALPHA-D-MANNOSE → H+ + IDP + D-mannose-6-phosphate  (cytosol)

25. ITP:D-mannose 6-phosphotransferase, EC 2.7.1.1, 2.7.1.2
   ITP + beta-D-Mannose → H+ + IDP + D-mannose-6-phosphate  (cytosol)

26. ITP:D-glucosamine 6-phosphotransferase, EC 2.7.1.1, 2.7.1.2
   ITP + beta-D-Glucosamine → H+ + IDP + D-Glucosamine phosphate  (cytosol)

27. dATP:pyruvate 2-O-phosphotransferase, EC 2.7.1.40
   H+ + Phosphoenolpyruvate + dADP → Pyruvate + dATP  (cytosol)
   Genes: AAVN02000004_1_28
   KEGG R01138; MetaNetX MNXR97145

28. dATP:D-glucose 6-phosphotransferase, EC 2.7.1.1, 2.7.1.2
   D-Glucose + dATP → H+ + D-glucose-6-phosphate + dADP  (cytosol)
   KEGG R01139; MetaNetX MNXR105325

29. dATP:D-fructose 6-phosphotransferase, EC 2.7.1.1, 2.7.1.2
   D-Fructose + dATP → H+ + D-fructose-6-phosphate + dADP  (cytosol)
   KEGG R01140; MetaNetX MNXR106836

30. dATP:D-mannose 6-phosphotransferase, EC 2.7.1.1, 2.7.1.2
   dATP + D-Mannose → H+ + D-mannose-6-phosphate + dADP  (cytosol)
   KEGG R01330; MetaNetX MNXR105329

31. dATP:D-glucosamine 6-phosphotransferase, EC 2.7.1.1, 2.7.1.2
   dATP + GLUM → H+ + D-Glucosamine phosphate + dADP  (cytosol)
   KEGG R01965; MetaNetX MNXR105331

32. dATP:D-hexose 6-phosphotransferase, EC 2.7.1.1, 2.7.1.2
   dATP + D-Hexose → dADP + D-Hexose 6-phosphate  (cytosol)
   KEGG R02850; MetaNetX MNXR107775

33. dATP:D-hexose 6-phosphotransferase, EC 2.7.1.1, 2.7.1.2
   dATP + Sorbitol → H+ + dADP + Sorbitol 6-phosphate  (cytosol)
   KEGG R02868; MetaNetX MNXR107789

34. dATP:D-glucose 6-phosphotransferase, EC 2.7.1.1, 2.7.1.2
   dATP + ALPHA-D-GLUCOSE → H+ + dADP + 6-O-phosphonato-alpha-D-glucopyranose  (cytosol)

35. dATP:D-glucose 6-phosphotransferase, EC 2.7.1.1, 2.7.1.2
   beta-D-Glucose + dATP → H+ + dADP + beta-D-Glucose 6-phosphate  (cytosol)

36. dATP:D-fructose 6-phosphotransferase, EC 2.7.1.1, 2.7.1.2
   D-Fructose + dATP → H+ + dADP + 6-O-phosphonato-beta-D-fructofuranose  (cytosol)

37. dATP:D-mannose 6-phosphotransferase, EC 2.7.1.1, 2.7.1.2
   dATP + ALPHA-D-MANNOSE → H+ + D-mannose-6-phosphate + dADP  (cytosol)

38. dATP:D-mannose 6-phosphotransferase, EC 2.7.1.1, 2.7.1.2
   dATP + beta-D-Mannose → H+ + D-mannose-6-phosphate + dADP  (cytosol)

39. dATP:D-glucosamine 6-phosphotransferase, EC 2.7.1.1, 2.7.1.2
   dATP + beta-D-Glucosamine → H+ + D-Glucosamine phosphate + dADP  (cytosol)

40. dGTP:pyruvate 2-O-phosphotransferase, EC 2.7.1.40
   H+ + Phosphoenolpyruvate + dGDP → Pyruvate + dGTP  (cytosol)
   Genes: AAVN02000004_1_28
   KEGG R01858; MetaNetX MNXR95613

41. NTP:pyruvate O2-phosphotransferase, EC 2.7.1.40
   H+ + Phosphoenolpyruvate + NDP → Pyruvate + NTP  (cytosol)
   Genes: AAVN02000004_1_28
   KEGG R02320; MetaNetX MNXR107441

42. ATP:D-fructose 6-phosphotransferase, EC 2.7.1.4
   ATP + D-Fructose → H+ + ADP + D-fructose-6-phosphate  (cytosol)
   KEGG R00760; MetaNetX MNXR106668

43. D-Glyceraldehyde-3-phosphate:NAD+ oxidoreductase(phosphorylating), EC 1.2.1.12
   Phosphate + NAD + Glyceraldehyde3-phosphate ⇌ H+ + NADH + 1,3-Bisphospho-D-glycerate  (cytosol)
   Genes: AAVN02000012_1_13
   KEGG R01061; MetaNetX MNXR100040

44. ATP:3-phospho-D-glycerate 1-phosphotransferase, EC 2.7.2.3
   ATP + 3-Phosphoglycerate ⇌ ADP + 1,3-Bisphospho-D-glycerate  (cytosol)
   Genes: AAVN02000012_1_12
   KEGG R01512; MetaNetX MNXR102538

45. 3-phospho-D-glycerate 1,2-phosphomutase, EC 5.4.2.11
   H+ + 1,3-Bisphospho-D-glycerate → DPG  (cytosol)
   KEGG R01662; MetaNetX MNXR107112

46. 2,3-bisphospho-D-glycerate 2-phosphohydrolase, EC 5.4.2.11
   H2O + DPG → Phosphate + 2 H+ + 3-Phosphoglycerate  (cytosol)

47. 2-Phospho-D-glycerate 2,3-phosphomutase, EC 5.4.2.12
   2-Phospho-D-glycerate ⇌ 3-Phosphoglycerate  (cytosol)
   Genes: AAVN02000012_1_10
   KEGG R01518; MetaNetX MNXR102547

48. ATP:D-mannose 6-phosphotransferase, EC 2.7.1.1, 2.7.1.2
   ATP + D-Mannose → H+ + ADP + D-mannose-6-phosphate  (cytosol)
   KEGG R01326; MetaNetX MNXR95795

49. D-Ribulose-5-phosphate 3-epimerase, EC 5.1.3.1
   D-Ribulose5-phosphate ⇌ D-Xylulose5-phosphate  (cytosol)
   Genes: AAVN02000010_1_67
   KEGG R01529; MetaNetX MNXR104083

50. ATP:beta-D-glucose 6-phosphotransferase, EC 2.7.1.1, 2.7.1.2
   beta-D-Glucose + ATP → H+ + ADP + beta-D-Glucose 6-phosphate  (cytosol)
   KEGG R01600; MetaNetX MNXR107081

51. ATP:D-glucosamine 6-phosphotransferase, EC 2.7.1.1, 2.7.1.2
   ATP + GLUM → H+ + ADP + D-Glucosamine phosphate  (cytosol)
   KEGG R01961; MetaNetX MNXR100613

52. ATP:D-hexose 6-phosphotransferase, EC 2.7.1.1, 2.7.1.2
   ATP + D-Hexose → ADP + D-Hexose 6-phosphate  (cytosol)
   KEGG R02848; MetaNetX MNXR107773

53. ATP:D-hexose 6-phosphotransferase, EC 2.7.1.1, 2.7.1.2
   ATP + Sorbitol → H+ + ADP + Sorbitol 6-phosphate  (cytosol)
   KEGG R02865; MetaNetX MNXR107786

54. 3-Mercaptolactate:NAD+ oxidoreductase, EC 1.1.1.27
   NAD + 3-Mercaptolactate ⇌ H+ + NADH + Mercaptopyruvate  (cytosol)
   Genes: AAVN02000001_1_368 or AAVN02000004_1_48
   KEGG R03104; MetaNetX MNXR107949

55. 3-Phospho-D-erythronate hydro-lyase, EC 4.2.1.11
   3-Phospho-D-erythronate ⇌ H2O + Phosphoenol-4-deoxy-3-tetrulosonate  (cytosol)
   Genes: AAVN02000009_1_48
   KEGG R04206; MetaNetX MNXR108733

56. ATP:D-fructose 6-phosphotransferase, EC 2.7.1.4
   ATP + D-Fructose → H+ + ADP + 6-O-phosphonato-beta-D-fructofuranose  (cytosol)

57. ATP:D-mannose 6-phosphotransferase, EC 2.7.1.1, 2.7.1.2
   ATP + ALPHA-D-MANNOSE → H+ + ADP + D-mannose-6-phosphate  (cytosol)

58. ATP:D-mannose 6-phosphotransferase, EC 2.7.1.1, 2.7.1.2
   ATP + beta-D-Mannose → H+ + ADP + D-mannose-6-phosphate  (cytosol)

59. ATP:alpha-D-glucose 6-phosphotransferase, EC 2.7.1.1, 2.7.1.2
   ATP + ALPHA-D-GLUCOSE → H+ + ADP + 6-O-phosphonato-alpha-D-glucopyranose  (cytosol)

60. ATP:D-glucosamine 6-phosphotransferase, EC 2.7.1.1, 2.7.1.2
   ATP + beta-D-Glucosamine → H+ + ADP + D-Glucosamine phosphate  (cytosol)

61. ATP:D-fructose 6-phosphotransferase, EC 2.7.1.4
   ATP + FRUCTOSE → H+ + ADP + 6-O-phosphonato-beta-D-fructofuranose  (cytosol)

62. Ribulose Phosphate 3 Epimerase, EC 5.1.3.1
   L-ribulose-5-phosphate ⇌ L-Xylulose 5-phosphate  (cytosol)
   Genes: AAVN02000010_1_67

Genes: AAVN02000004_1_28, AAVN02000001_1_336, AAVN02000001_1_337, AAVN02000009_1_48, AAVN02000001_1_368, AAVN02000004_1_48, AAVN02000001_1_396, AAVN02000012_1_13, AAVN02000012_1_12, AAVN02000012_1_10, AAVN02000010_1_67, AAVN02000007_1_19

Subsystem: BIFIDOSHUNT2